1127122.3 (emmamglass/PATHGENN): Fructose and mannose metabolism
Organism: Helicobacter pylori XZ274
7 reactions and 7 genes.
The model file names no subsystems; reactions are grouped by the subsystem or pathway that their identifiers have in BiGG, VMH, KEGG or MetaCyc, so a group may be only a fragment of its pathway.
Identifiers like hey:MWE_1485 are KEGG genes, often of other species, which seem to stand in for this genome's matching genes.

1. D-Mannose 6-phosphate 1,6-phosphomutase, EC 5.4.2.8
   D-Mannose1-phosphate <-> D-mannose-6-phosphate  (cytosol)
   Genes: hey:MWE_1485

2. Mannose-1-Phosphate Guanylyltransferase, EC 2.7.7.13
   GTP + D-Mannose1-phosphate -> GDP-mannose + PPi  (cytosol)
   Genes: hey:MWE_1555

3. GDP-D-mannose 4,6-dehydratase, EC 4.2.1.47
   GDP-mannose -> H2O + GDP-4-dehydro-D-rhamnose  (cytosol)
   Genes: hey:MWE_1554

4. GDP-L-fucose synthase, EC 1.1.1.271
   GDP-4-dehydro-D-rhamnose + NADPH + H+ <-> GDP-L-fucose + NADP  (cytosol)
   Genes: hey:MWE_1553

5. D-Fructose 1-phosphate D-glyceraldehyde-3-phosphate-lyase, EC 4.1.2.13
   D-fructose-1-phosphate <-> D-Glyceraldehyde + Glycerone-phosphate  (cytosol)
   Genes: hen:HPSNT_01040

6. L-Fuculose-1-Phosphate Lactaldehyde-Lyase, EC 4.1.2.17
   L-Fuculose1-phosphate <-> L-Lactaldehyde + Glycerone-phosphate  (cytosol)
   Genes: hey:MWE_0160

7. D-Allose-6-Phosphate Aldose-Ketose-Isomerase, EC 5.3.1.-
   D-Allose 6-phosphate <-> Allulose 6-phosphate  (cytosol)
   Genes: hpo:HMPREF4655_21027